Reactions with no subsystem in Rhodopseudomonas palustris CGA009 (part 3 of 3)
Subsystem of Rhodopseudomonas_palustris_CGA009_SEED_model (yms-xjtu/gsmmv1), a genome-scale metabolic model of Rhodopseudomonas palustris CGA009. It holds 370 reactions and 208 genes.

243. Lysophospholipase L2 (2-acylglycerophosphotidate, n-C16:1), EC 3.1.1.5
   H2O + 2-hexadec-9-enoyl-sn-glycerol 3-phosphate → 2 H+ + Glycerol-3-phosphate + hexadecenoate  (cytosol_0)
   Genes: TX73_RS16825 or TX73_RS16090

244. thiol-containing-reductant:hydroperoxide oxidoreductase, EC 1.11.1.15
   2 RSH + ROOH ⇌ H2O + Alcohol + R-S-S-R  (cytosol_0)
   Genes: TX73_RS12520 or TX73_RS13370 or TX73_RS21400 or TX73_RS13735 or TX73_RS21765

245. ATP:[protein]-L-tyrosine O-phosphotransferase (receptor-type), EC 2.7.10.1, 2.7.10.2, 2.7.12.1
   ATP + Protein tyrosine ⇌ ADP + Protein tyrosine phosphate  (cytosol_0)
   Genes: TX73_RS20195 or TX73_RS12410 or TX73_RS06775 or TX73_RS23060 or TX73_RS24495 or TX73_RS11690 or TX73_RS16260 or TX73_RS21125 or TX73_RS06740 or TX73_RS10580 or TX73_RS02565 or TX73_RS17240 or TX73_RS01840 or TX73_RS01640 or TX73_RS10735 or TX73_RS04395 or TX73_RS06230 or TX73_RS03885 or TX73_RS24630 or TX73_RS00035 or TX73_RS14225 or TX73_RS24500 or TX73_RS15845 or TX73_RS10570 or TX73_RS21560 or TX73_RS09900

246. Styrene-oxide isomerase, EC 5.3.99.7
   Styrene oxide → alpha-Tolualdehyde  (cytosol_0)
   Genes: TX73_RS10645

247. Secondary_alcohol:NAD+ oxidoreductase, EC 1.1.1.1
   NAD + Secondary alcohol ⇌ NADH + H+ + Ketone  (cytosol_0)
   Genes: TX73_RS16265 or TX73_RS18665 or TX73_RS01935 or TX73_RS03480 or TX73_RS23790 or TX73_RS06155 or TX73_RS05405

248. Lysophospholipase L1 (2-acylglycerophosphoethanolamine, n-C14:0) (periplasm), EC 3.1.1.5
   H2O + 1-Acyl-sn-glycero-3-phosphoethanolamine tetradecanoyl → H+ + Glycerophosphoethanolamine + Myristic acid  (cytosol_0)
   Genes: TX73_RS16090 or TX73_RS16825

249. Protein biosynthesis
   ⇌ Protein biosynthesis  (cytosol_0)
   Genes: unknown genes and TX73_RS05745 and unknown genes and TX73_RS03215 and unknown genes

250. Phosphatidylserine syntase (n-C12:0), EC 2.7.8.8
   L-Serine + CDP-1,2-didodecanoylglycerol → CMP + 2 H+ + phosphatidylserine didodecanoyl  (cytosol_0)
   Genes: TX73_RS10235

251. Lysophospholipase L2 (2-acylglycerophosphoglycerol, n-C18:0), EC 3.1.1.5
   H2O + 2-Acyl-sn-glycero-3-phosphoglycerol octadecanoyl → H+ + ocdca + Glycerophosphoglycerol  (cytosol_0)
   Genes: TX73_RS16825 or TX73_RS16090

252. ATP:anthranilate N-adenylyltransferase, EC 2.7.7.55
   ATP + Anthranilate → PPi + H+ + N-Adenylylanthranilate  (cytosol_0)
   Genes: TX73_RS03060

253. Lysophospholipase L1 (2-acylglycerophosphoglycerol, n-C14:1) (periplasm), EC 3.1.1.5
   H2O + 1-Acyl-sn-glycero-3-phosphoglycerol tetradec-7-enoyl → H+ + Glycerophosphoglycerol + tetradecenoate  (cytosol_0)
   Genes: TX73_RS16090 or TX73_RS16825

254. CDP-diacylglycerol synthetase (n-C16:1), EC 2.7.7.41
   PPi + H+ + CDP-1,2-dihexadec-9-enoylglycerol → CTP + 1,2-dihexadec-9-enoyl-sn-glycerol 3-phosphate  (cytosol_0)
   Genes: TX73_RS14875

255. rxn06752, EC 3.2.1.18
   H2O + GM2 → Neu5Ac + GA2  (cytosol_0)
   Genes: TX73_RS08860

256. 2 dehydro L idonate NADP plus 5 oxidoreductase, EC 1.1.1.-, 1.1.1.274
   NADPH + H+ + 2,5-diketo-D-gluconate ⇌ NADP + 2-Dehydro-L-gulonate  (cytosol_0)
   Genes: TX73_RS16120

257. Lysophospholipase L2 (2-acylglycerophosphoglycerol, n-C14:1), EC 3.1.1.5
   H2O + 2-Acyl-sn-glycero-3-phosphoglycerol tetradec-7-enoyl → H+ + Glycerophosphoglycerol + tetradecenoate  (cytosol_0)
   Genes: TX73_RS16090 or TX73_RS16825

258. [Acetyl-CoA carboxylase] phosphate phosphohydrolase, EC 3.1.3.44
   H2O + [Acetyl-CoA carboxylase] phosphate → Phosphate + H+ + [Acetyl-CoA carboxylase]  (cytosol_0)
   Genes: TX73_RS05445

259. Lysophospholipase L2 (2-acylglycerophosphotidate, n-C16:0), EC 3.1.1.5
   H2O + 2-hexadecanoyl-sn-glycerol 3-phosphate → 2 H+ + Glycerol-3-phosphate + Palmitate  (cytosol_0)
   Genes: TX73_RS16825 or TX73_RS16090

260. fatty-acid--CoA ligase (hexadecenoate), peroxisomal
   PPi + AMP + Hexadecenoyl-CoA → ATP + CoA + hexadecenoate  (cytosol_0)
   Genes: TX73_RS21760 or TX73_RS02400 or TX73_RS22700 or TX73_RS10935 or TX73_RS06300

261. Lysophospholipase L2 (2-acylglycerophosphoglycerol, n-C14:0), EC 3.1.1.5
   H2O + 2-Acyl-sn-glycero-3-phosphoglycerol tetradecanoyl → H+ + Glycerophosphoglycerol + Myristic acid  (cytosol_0)
   Genes: TX73_RS16090 or TX73_RS16825

262. Lysophospholipase L1 (2-acylglycerophosphoethanolamine, n-C12:0) (periplasm), EC 3.1.1.5
   H2O + 1-Acyl-sn-glycero-3-phosphoethanolamine dodecanoyl → H+ + Glycerophosphoethanolamine + ddca  (cytosol_0)
   Genes: TX73_RS16090 or TX73_RS16825

263. Lysophospholipase L2 (2-acylglycerophosphoglycerol, n-C18:1), EC 3.1.1.5
   H2O + 2-Acyl-sn-glycero-3-phosphoglycerol octadec-11-enoyl → H+ + Glycerophosphoglycerol + octadecenoate  (cytosol_0)
   Genes: TX73_RS16090 or TX73_RS16825

264. 2-Acetolactate methylmutase, EC 5.4.99.3
   ALCTT ⇌ 2-Oxo-3-hydroxyisovalerate  (cytosol_0)
   Genes: TX73_RS10370

265. ATP:erythritol 4-phosphotransferase, EC 2.7.1.27
   ATP + Phycite → ADP + D-Erythritol 4-phosphate  (cytosol_0)
   Genes: TX73_RS18915

266. rxn04132
   H2O + 5-Hydroxyisourate → CO2 + H+ + (R)-Allantoin  (cytosol_0)
   Genes: unknown gene

267. Lysophospholipase L1 (2-acylglycerophosphoglycerol, n-C16:0) (periplasm), EC 3.1.1.5
   H2O + 1-Acyl-sn-glycero-3-phosphoglycerol hexadecanoyl → H+ + Palmitate + Glycerophosphoglycerol  (cytosol_0)
   Genes: TX73_RS16090 or TX73_RS16825

268. ATP:viomycin O-phosphotransferase, EC 2.7.1.103
   ATP + Viomycin → ADP + H+ + O-Phosphoviomycin  (cytosol_0)
   Genes: TX73_RS10140 or TX73_RS17825 or TX73_RS20275

269. rxn06394, EC 3.2.1.18
   H2O + GM3 → Neu5Ac + LacCer  (cytosol_0)
   Genes: TX73_RS08860

270. Lysophospholipase L2 (2-acylglycerophosphoglycerol, n-C16:0), EC 3.1.1.5
   H2O + 2-Acyl-sn-glycero-3-phosphoglycerol hexadecanoyl → H+ + Palmitate + Glycerophosphoglycerol  (cytosol_0)
   Genes: TX73_RS16090 or TX73_RS16825

271. Lysophospholipase L2 (2-acylglycerophosphoethanolamine, n-C14:1), EC 3.1.1.5
   H2O + 2-Acyl-sn-glycero-3-phosphoethanolamine tetradec-7-enoyl → H+ + Glycerophosphoethanolamine + tetradecenoate  (cytosol_0)
   Genes: TX73_RS16825 or TX73_RS16090

272. NAD+:peptide-diphthamide N-(ADP-D-ribosyl)transferase, EC 2.4.2.36
   H+ + Nicotinamide + EF-2 N-(ADP-D-ribosyl)diphthamide → NAD + Diphthamide  (cytosol_0)
   Genes: TX73_RS21160

273. Lysophospholipase L1 (2-acylglycerophosphoethanolamine, n-C16:0) (periplasm), EC 3.1.1.5
   H2O + 1-Acyl-sn-glycero-3-phosphoethanolamine hexadecanoyl → H+ + Palmitate + Glycerophosphoethanolamine  (cytosol_0)
   Genes: TX73_RS16090 or TX73_RS16825

274. ATP:protein-L-histidine N(pi)-phosphotransferase, EC 2.7.13.1
   ADP + H+ + Protein N-pros-phosphohistidine → ATP + Protein histidine  (cytosol_0)
   Genes: TX73_RS23330

275. L-Serine hydro-lyase (adding homocysteine), EC 4.2.1.22
   L-Serine + Selenohomocysteine ⇌ H2O + Selenocystathionine  (cytosol_0)
   Genes: TX73_RS12015

276. Protein arginine iminohydrolase, EC 3.5.3.15
   H2O + L-Arginyl-protein ⇌ NH3 + Protein L-citrulline  (cytosol_0)
   Genes: TX73_RS02870

277. Lysophospholipase L1 (2-acylglycerophosphoglycerol, n-C12:0) (periplasm), EC 3.1.1.5
   H2O + 1-Acyl-sn-glycero-3-phosphoglycerol dodecanoyl → H+ + ddca + Glycerophosphoglycerol  (cytosol_0)
   Genes: TX73_RS16825 or TX73_RS16090

278. Lysophospholipase L2 (2-acylglycerophosphotidate, n-C14:0), EC 3.1.1.5
   H2O + 2-tetradecanoyl-sn-glycerol 3-phosphate → 2 H+ + Glycerol-3-phosphate + Myristic acid  (cytosol_0)
   Genes: TX73_RS16825 or TX73_RS16090

279. CDP-diacylglycerol synthetase (n-C18:1), EC 2.7.7.41
   PPi + H+ + CDP-1,2-dioctadec-11-enoylglycerol → CTP + 1,2-dioctadec-11-enoyl-sn-glycerol 3-phosphate  (cytosol_0)
   Genes: TX73_RS14875

280. beta-glucosidase (methyl-alpha-D-glucoside), EC 3.2.1.21
   H2O + alpha-Methyl-D-glucoside ⇌ D-Glucose + Methanol  (cytosol_0)
   Genes: TX73_RS08860

281. D glucose aldose ketose isomerase, EC 5.3.1.5
   D-Glucose ⇌ D-Fructose  (cytosol_0)
   Genes: TX73_RS12155

282. beta-glucosidase, EC 3.2.1.21
   H2O + beta-Methylglucoside ⇌ D-Glucose + Methanol  (cytosol_0)
   Genes: TX73_RS08860

283. Hydorogen-peroxide:hydrogen-peroxide oxidoreductase, EC 1.11.1.21, 1.11.1.6, 1.11.1.7
   H2O2 + Methanol → 2 H2O + Formaldehyde  (cytosol_0)
   Genes: TX73_RS12455

284. formaldehyde:NAD+ oxidoreductase (mycothiol-formylating), EC 1.2.1.-, 1.2.1.66
   NAD + Formaldehyde + Mycothiol ⇌ NADH + H+ + S-Formylmycothiol  (cytosol_0)
   Genes: TX73_RS01185

285. Phosphatidylserine syntase (n-C18:1), EC 2.7.8.8
   L-Serine + CDP-1,2-dioctadec-11-enoylglycerol → CMP + 2 H+ + phosphatidylserine dioctadec-11-enoyl  (cytosol_0)
   Genes: TX73_RS10235

286. CDP-diacylglycerol synthetase (n-C16:0), EC 2.7.7.41
   PPi + H+ + CDP-1,2-dihexadecanoylglycerol → CTP + 1,2-dihexadecanoyl-sn-glycerol 3-phosphate  (cytosol_0)
   Genes: TX73_RS14875

287. Diisopropyl-fluorophosphate fluorohydrolase, EC 3.1.8.2
   H2O + Isoflurophate ⇌ 2 H+ + F- + Diisopropyl phosphate  (cytosol_0)
   Genes: TX73_RS19075

288. FMNH2-dependent monooxygenase (ethanesulfonate)
   O2 + FMNH2 + ethanesulfonate → H2O + FMN + H+ + Acetaldehyde + Sulfite  (cytosol_0)
   Genes: TX73_RS13325

289. 3,4-dihydroxy-L-phenylalanine:oxygen oxidoreductase (deaminating), EC 1.13.12.15
   O2 + 2 L-Dopa → 2 NH3 + 2 3-(3,4-Dihydroxyphenyl)pyruvate  (cytosol_0)
   Genes: TX73_RS09915

290. [Protein]-L-serine epimerase, EC 5.1.1.16
   Protein serine ⇌ [Protein]-D-serine  (cytosol_0)
   Genes: TX73_RS08110

291. beta D fructose 2 6 bisphosphate 2 phosphohydrolase, EC 3.1.3.46
   H2O + D-Fructose 2,6-bisphosphate ⇌ Phosphate + 2 H+ + D-fructose-6-phosphate  (cytosol_0)
   Genes: TX73_RS04905

292. ADP:D-fructose-6-phosphate 1-phosphotransferase, EC 2.7.1.146
   ADP + D-fructose-6-phosphate → AMP + 2 H+ + D-fructose-1,6-bisphosphate  (cytosol_0)
   Genes: TX73_RS03165 or TX73_RS19295

293. D glucose 6 phosphate aldose ketose isomerase, EC 5.3.1.9
   D-glucose-6-phosphate ⇌ D-fructose-6-phosphate  (cytosol_0)
   Genes: unknown gene

294. all-trans-Retinol 11-cis-trans-isomerase, EC 5.2.1.7
   Retinol ⇌ 11-cis-Retinol  (cytosol_0)
   Genes: TX73_RS14730

295. Biotin sulfoxide reductase
   NADH + H+ + d-biotin d-sulfoxide ⇌ H2O + NAD + BIOT  (cytosol_0)
   Genes: TX73_RS23765

296. Biotin synthase, EC 2.8.1.6
   S-Adenosyl-L-methionine + S + Dethiobiotin ⇌ L-Methionine + H+ + BIOT + 5'-Deoxyadenosine  (cytosol_0)
   Genes: TX73_RS10420

297. Lysophospholipase L1 (2-acylglycerophosphoethanolamine, n-C14:1) (periplasm), EC 3.1.1.5
   H2O + 1-Acyl-sn-glycero-3-phosphoethanolamine tetradec-7-enoyl → H+ + Glycerophosphoethanolamine + tetradecenoate  (cytosol_0)
   Genes: TX73_RS16825 or TX73_RS16090

298. Lysolecithin 2,3-acylmutase, EC 5.4.1.1
   3-Lysolecithin ⇌ 2-Lysolecithin  (cytosol_0)
   Genes: TX73_RS22015

299. ADP:alpha-D-aldose-1-phosphate adenylyltransferase, EC 2.7.7.36
   Phosphate + H+ + ADP-aldose → ADP + beta-L-Aldose 1-phosphate  (cytosol_0)
   Genes: TX73_RS03875

300. rxn07056, EC 3.5.1.1, 3.5.1.12, 3.5.1.19
   H2O + Amide → NH3 + Carboxylic acid  (cytosol_0)
   Genes: (TX73_RS11855 or TX73_RS15470) or TX73_RS09600 or TX73_RS09595

301. L-Histidinol:NAD+ oxidoreductase, EC 1.1.1.23
   H2O + 2 NAD + L-Histidinol ⇌ 2 NADH + 3 H+ + L-Histidine  (cytosol_0)
   Genes: TX73_RS23160

302. Lysophospholipase L1 (2-acylglycerophosphoglycerol, n-C14:0) (periplasm), EC 3.1.1.5
   H2O + 1-Acyl-sn-glycero-3-phosphoglycerol tetradecanoyl → H+ + Glycerophosphoglycerol + Myristic acid  (cytosol_0)
   Genes: TX73_RS16825 or TX73_RS16090

303. UDPgalactose D galactosyl 1 4 beta D glucosyl R beta 1 3 galactosyltransferase, EC 2.4.1.179
   UDP-galactose + D-Galactosyl-1,4-beta-D-glucosyl-R ⇌ UDP + D-Galactosyl-1,3-beta-D-galactosyl-1,4-beta-D-glucosyl-R  (cytosol_0)
   Genes: TX73_RS14835

304. Lysophospholipase L2 (2-acylglycerophosphotidate, n-C14:1), EC 3.1.1.5
   H2O + 2-tetradec-7-enoyl-sn-glycerol 3-phosphate → 2 H+ + Glycerol-3-phosphate + tetradecenoate  (cytosol_0)
   Genes: TX73_RS16090 or TX73_RS16825

305. L-Asparagine:hydroxylamine gamma-aspartyltransferase, EC 2.3.2.7
   H+ + L-Asparagine + Hydroxylamine → NH3 + L-Aspartylhydroxamate  (cytosol_0)
   Genes: TX73_RS14825

306. Biotin-amide amidohydrolase, EC 3.5.1.12
   H2O + Biotin amide → NH3 + BIOT  (cytosol_0)
   Genes: TX73_RS15470 or TX73_RS11855

307. FMNH2-dependent monooxygenase, EC 1.14.14.5
   O2 + FMNH2 + Isethionate → H2O + FMN + H+ + Sulfite + Glycolaldehyde  (cytosol_0)
   Genes: TX73_RS13325

308. ATP:5-methyldeoxycytidine-5'-phosphate phosphotransferase, EC 2.7.4.19
   ATP + Deoxy-5-methylcytidylate ⇌ ADP + 5-Methyldeoxycytidine diphosphate  (cytosol_0)
   Genes: TX73_RS14890

309. 5beta-Cholestan-3-one:NADP+ 4,5-oxidoreductase, EC 1.3.1.3
   NADPH + H+ + Cholestenone → NADP + Coprostan-3-one  (cytosol_0)
   Genes: TX73_RS24660

310. Lysophospholipase L2 (2-acylglycerophosphoethanolamine, n-C16:1), EC 3.1.1.5
   H2O + 2-Acyl-sn-glycero-3-phosphoethanolamine hexadec-9-enoyl → H+ + Glycerophosphoethanolamine + hexadecenoate  (cytosol_0)
   Genes: TX73_RS16090 or TX73_RS16825

311. adenylate kinase (Inorganic triphosphate)
   AMP + Triphosphate ⇌ ADP + PPi  (cytosol_0)
   Genes: TX73_RS16475

312. rxn04133
   H2O + 5-Hydroxyisourate → CO2 + H+ + Allantoin  (cytosol_0)
   Genes: unknown gene

313. rxn06760, EC 3.2.1.18
   H2O + GD1a → Neu5Ac + GM1  (cytosol_0)
   Genes: TX73_RS08860

314. rxn01952, EC 3.1.3.-
   Phosphate + N-Acetyl-D-mannosamine ⇌ H2O + N-Acetylmannosamine 6-phosphate  (cytosol_0)
   Genes: TX73_RS23840

315. S-prenyl-L-cysteine:oxygen oxidoreductase, EC 1.8.3.5
   H2O + O2 + Prenyl-L-cysteine → H2O2 + L-Cysteine + Prenal  (cytosol_0)
   Genes: TX73_RS20750 or TX73_RS24720

316. Phosphatidylserine syntase (n-C14:1), EC 2.7.8.8
   L-Serine + CDP-1,2-ditetradec-7-enoylglycerol → CMP + 2 H+ + phosphatidylserine ditetradec-7-enoyl  (cytosol_0)
   Genes: TX73_RS10235

317. Acylneuraminyl hydrolase, EC 3.2.1.18
   H2O + GQ1 → Neu5Ac + GT1b  (cytosol_0)
   Genes: TX73_RS08860

318. rxn03467, EC 3.2.1.18
   H2O + GT1b → Neu5Ac + GD1b  (cytosol_0)
   Genes: TX73_RS08860

319. Ferredoxin:NADP+ oxidoreductase, EC 1.18.1.2
   NADPH + Oxidizedferredoxin → NADP + H+ + Reducedferredoxin  (cytosol_0)
   Genes: TX73_RS20180 or TX73_RS08040

320. Lysophospholipase L1 (2-acylglycerophosphoglycerol, n-C18:1) (periplasm), EC 3.1.1.5
   H2O + 1-Acyl-sn-glycero-3-phosphoglycerol octadec-11-enoyl → H+ + Glycerophosphoglycerol + octadecenoate  (cytosol_0)
   Genes: TX73_RS16825 or TX73_RS16090

321. Pentanamide amidohydrolase, EC 3.5.1.50
   H2O + Valeramide → NH3 + Valerate  (cytosol_0)
   Genes: TX73_RS07165 or TX73_RS13705 or TX73_RS13700 or TX73_RS07480

322. CDP-diacylglycerol synthetase (n-C14:0), EC 2.7.7.41
   PPi + H+ + CDP-1,2-ditetradecanoylglycerol → CTP + 1,2-ditetradecanoyl-sn-glycerol 3-phosphate  (cytosol_0)
   Genes: TX73_RS14875

323. S-Alkyl-L-cysteine S-oxide alkyl-sulfenate-lyase, EC 4.4.1.4
   S-Alkyl-L-cysteine S-oxide ⇌ Dehydroalanine + Alkyl sulfenate  (cytosol_0)
   Genes: TX73_RS13045 or TX73_RS12020

324. Lysophospholipase L2 (2-acylglycerophosphoglycerol, n-C16:1), EC 3.1.1.5
   H2O + 2-Acyl-sn-glycero-3-phosphoglycerol hexadec-9-enoyl → H+ + Glycerophosphoglycerol + hexadecenoate  (cytosol_0)
   Genes: TX73_RS16825 or TX73_RS16090

325. fatty-acid--CoA ligase (octadecenoate)
   PPi + AMP + Octadecenoyl-CoA → ATP + CoA + octadecenoate  (cytosol_0)
   Genes: TX73_RS06300 or TX73_RS10935 or TX73_RS22700 or TX73_RS02400 or TX73_RS21760

326. Phosphatidylserine syntase (n-C16:0), EC 2.7.8.8
   L-Serine + CDP-1,2-dihexadecanoylglycerol → CMP + 2 H+ + phosphatidylserine dihexadecanoyl  (cytosol_0)
   Genes: TX73_RS10235

327. 3-Hydroxy-2-methylpropanoyl-CoA hydrolase, EC 3.1.2.4
   H2O + 3-Hydroxyisobutyryl-CoA → CoA + 2 H+ + 3-Hydroxyisobutyrate  (cytosol_0)
   Genes: TX73_RS17585

328. 3-Hydroxy-2-methylpropanoate:NAD+ oxidoreductase, EC 1.1.1.31
   NAD + 3-Hydroxyisobutyrate ⇌ NADH + H+ + 3-Oxo-2-methylpropanoate  (cytosol_0)
   Genes: TX73_RS17580 or (TX73_RS04220 or TX73_RS11745 or TX73_RS18975 or TX73_RS09055) or TX73_RS17580

329. 4-(phosphonooxy)threonine:NAD oxidoreductase, EC 1.1.1.262
   NAD + 4-(Phosphonooxy)-threonine → NADH + CO2 + 3-Amino-2-oxopropyl phosphate  (cytosol_0)
   Genes: TX73_RS15635

330. Reduced ferredoxin:H+ oxidoreductase, EC 1.12.7.2, 1.12.99.-
   2 Oxidizedferredoxin + H2 → 2 H+ + 2 Reducedferredoxin  (cytosol_0)
   Genes: unknown gene

331. Acetamide amidohydrolase, EC 3.5.1.4
   H2O + Acetamide → NH3 + Acetate  (cytosol_0)
   Genes: unknown gene

332. Ferredoxin:NADP+ oxidoreductase, EC 1.18.1.2
   2 Oxidizedferredoxin + NADPH → H+ + NADP + 2 Reducedferredoxin  (cytosol_0)
   Genes: unknown gene

333. 3-Phospho-D-glyceroyl phosphate phosphohydrolase, EC 3.6.1.7
   H2O + 1,3-Bisphospho-D-glycerate → Phosphate + H+ + 3-Phosphoglycerate  (cytosol_0)
   Genes: unknown gene

334. R tartrate carboxy lyase D glycerate forming, EC 4.1.1.73
   H+ + Tartrate → CO2 + Glycerate  (cytosol_0)
   Genes: unknown gene

335. NADPH:oxygen oxidoreductase, EC 1.6.3.1
   NADPH + O2 + H+ → NADP + H2O2  (cytosol_0)
   Genes: unknown gene

336. 1,1'-dihydroxy-1,1',2,2'-tetrahydrolycopene hydro-lyase (1-hydroxy-1,2-dihydrolycopene-forming), EC 4.2.1.131
   1,1',2.2'-tetrahydro-psi,psi-caroten-1,1'-diol ⇌ H2O + Rhodopin  (cytosol_0)
   Genes: unknown gene

337. LPS heptose kinase I (LPS core synthesis)
   ATP + heptosyl-heptosyl-kdo2-lipidA → ADP + 4 H+ + phospho-heptosyl-heptosyl-kdo2-lipidA  (cytosol_0)
   Genes: unknown gene

338. heptosyltransferase III (LPS core synthesis)
   ADP-L-glycero-D-manno-heptose + phospho-heptosyl-heptosyl-kdo2-lipidA → heptosyl-phospho-heptosyl-heptosyl-kdo2-lipidA + ADP  (cytosol_0)
   Genes: unknown gene

339. LPS heptose kinase II (LPS core synthesis)
   heptosyl-phospho-heptosyl-heptosyl-kdo2-lipidA + ATP → ADP + phospho-heptosyl-phospho-heptosyl-heptosyl-kdo2-lipidA + H+  (cytosol_0)
   Genes: unknown gene

340. 3-deoxy-D-manno-octulosonic acid transferase III (LPS core biosynthesis)
   phospho-heptosyl-phospho-heptosyl-heptosyl-kdo2-lipidA + CMP-KDO → H+ + kdo-phospho-heptosyl-phospho-heptosyl-heptosyl-kdo2-lipidA + CMP  (cytosol_0)
   Genes: unknown gene

341. rhamnosyltransferase I (LPS core biosynthesis)
   kdo-phospho-heptosyl-phospho-heptosyl-heptosyl-kdo2-lipidA + 4 H+ + dTDP-rhamnose → inner core oligosaccharide lipid A + dTDP  (cytosol_0)
   Genes: unknown gene

342. glucosyltransferase I (LPS core synthesis)
   UDP-glucose + inner core oligosaccharide lipid A → glucosyl-inner core oligosaccharide lipid A + 4 H+ + UDP  (cytosol_0)
   Genes: unknown gene

343. galactosyltransferase I (LPS core synthesis)
   UDP-glucose + glucosyl-inner core oligosaccharide lipid A → UDP + galactosyl-glucosyl-inner core oligosaccharide lipid A  (cytosol_0)
   Genes: unknown gene

344. glucosyltransferase II (LPS core synthesis)
   galactosyl-glucosyl-inner core oligosaccharide lipid A + UDP-glucose → glucosyl-galactosyl-glucosyl-inner core oligosaccharide lipid A + UDP  (cytosol_0)
   Genes: unknown gene

345. glucosyltransferase III (LPS core synthesis)
   UDP-glucose + glucosyl-galactosyl-glucosyl-inner core oligosaccharide lipid A → UDP + glucosyl-glucosyl-galactosyl-glucosyl-inner core oligosaccharide lipid A  (cytosol_0)
   Genes: unknown gene

346. heptosyltransferase IV (LPS core synthesis)
   glucosyl-glucosyl-galactosyl-glucosyl-inner core oligosaccharide lipid A + ADP-L-glycero-D-manno-heptose → ADP + core oligosaccharide lipid A  (cytosol_0)
   Genes: unknown gene

347. trans-hexaprenyltranstransferase, EC 2.5.1.-, 2.5.1.30
   all-trans-Hexaprenyl diphosphate + Isopentenyldiphosphate → H+ + PPi + all-trans-Heptaprenyl diphosphate  (cytosol_0)
   Genes: unknown gene

348. rxn12008, EC 2.5.1.-
   all-trans-Heptaprenyl diphosphate + Isopentenyldiphosphate → H+ + PPi + Farnesylfarnesylgeraniol  (cytosol_0)
   Genes: unknown gene

349. 4-amino-2-methyl-5-phosphomethylpyrimidine synthetase
   NAD + H2O + AIR → 4 H+ + 2 Formate + NADH + 4-Amino-5-phosphomethyl-2-methylpyrimidine  (cytosol_0)
   Genes: unknown gene

350. Formate:dihydrofolate ligase (ADP-forming), EC 6.3.4.17
   ATP + Formate + Dihydrofolate ⇌ ADP + Phosphate + 10-Formyldihydrofolate  (cytosol_0)
   Genes: TX73_RS14340

351. 2-octaprenyl-6-methoxyphenol hydroxylase
   2-Octaprenyl-6-methoxyphenol + O2 → 2-Octaprenyl-6-methoxy-1,4-benzoquinone + H2O  (cytosol_0)
   Genes: unknown gene

352. 2-octaprenylphenol hydroxylase
   2 2-Octaprenylphenol + O2 → 2 2-Octaprenyl-6-hydroxyphenol  (cytosol_0)
   Genes: unknown gene

353. 2-octaprenyl-6-methoxyphenol hydroxylase (anaerobic)
   3 H2O + 2 ATP + NAD + 2-Octaprenyl-6-methoxyphenol → NADH + 2 ADP + 2 Phosphate + 3 H+ + 2-Octaprenyl-6-methoxy-1,4-benzoquinone  (cytosol_0)
   Genes: unknown gene

354. 2-octaprenyl-3-methyl-6-methoxy-1,4-benzoquinol hydroxylase
   2-Octaprenyl-3-methyl-6-methoxy-1,4-benzoquinone + O2 → 2-Octaprenyl-3-methyl-5-hydroxy-6-methoxy-1,4-benzoquinone  (cytosol_0)
   Genes: unknown gene

355. 2 Octaprenyl 3 methyl 6 methoxy 1 4 benzoquinol hydroxylase anaerobic
   3 H2O + 2 ATP + NAD + 2-Octaprenyl-3-methyl-6-methoxy-1,4-benzoquinone → NADH + 2 ADP + 2 Phosphate + 3 H+ + 2-Octaprenyl-3-methyl-5-hydroxy-6-methoxy-1,4-benzoquinone  (cytosol_0)
   Genes: unknown gene

356. 2-Octaprenylphenol hydroxylase (anaerobic)
   3 H2O + 2 ATP + NAD + 2-Octaprenylphenol → NADH + 2 ADP + 2 Phosphate + 3 H+ + 2-Octaprenyl-6-hydroxyphenol  (cytosol_0)
   Genes: unknown gene

357. protocatechuate_consumption
   Protocatechuate + O2 + NADP + 2 H2O → Oxaloacetate + Pyruvate + NADPH + 3 H+  (cytosol_0)
   Genes: unknown gene

358. homoprotocatechuate_consumption
   Homoprotocatechuate + O2 + NAD + 2 H2O → 4-Oxobutanoate + Pyruvate + CO2 + NADH + 2 H+  (cytosol_0)
   Genes: unknown gene

359. L-Serine hydro-lyase (adding homocysteine), EC 4.2.1.22
   L-Serine + Homocysteine ⇌ H2O + Cystathionine  (cytosol_0)
   Genes: TX73_RS12015 or TX73_RS12015

360. Cystathionine L-homocysteine-lyase (deaminating), EC 4.4.1.8
   H2O + Cystathionine → NH3 + Pyruvate + Homocysteine  (cytosol_0)
   Genes: TX73_RS13045 or TX73_RS12020

361. Methyltransferase, EC 2.1.1.-
   S-Adenosyl-homocysteine + H+ + 5-Methyltetrahydropteroyltri-L-glutamate ⇌ S-Adenosyl-L-methionine + Tetrahydropteroyltri-L-glutamate  (cytosol_0)
   Genes: TX73_RS11115 or TX73_RS12210

362. S Adenosyl L methionine myelin basic protein arginine Nw methyltransferase, EC 2.1.1.126
   S-Adenosyl-L-methionine + [Myelin basic protein]-arginine ⇌ S-Adenosyl-homocysteine + H+ + [Myelin basic protein]-N(omega)-methylarginine  (cytosol_0)
   Genes: TX73_RS18905

363. S-Adenosyl-L-methionine:Nalpha,Nalpha-dimethyl-L-histidine, EC 2.1.1.44
   S-Adenosyl-homocysteine + H+ + Hercynine → S-Adenosyl-L-methionine + Nalpha,Nalpha-Dimethyl-L-histidine  (cytosol_0)
   Genes: TX73_RS08175

364. S-Adenosyl-L-methionine:unsaturated-phospholipid methyltransferase, EC 2.1.1.16
   S-Adenosyl-L-methionine + Phospholipid olefinic fatty acid → S-Adenosyl-homocysteine + H+ + Phospholipid methylene fatty acid  (cytosol_0)
   Genes: TX73_RS10240

365. S adenosyl L methionine E prop 1 ene 1 2 3 tricarboxylate 2 O methyltransferase, EC 2.1.1.144
   S-Adenosyl-L-methionine + trans-Aconitate ⇌ S-Adenosyl-homocysteine + (E)-3-(Methoxycarbonyl)pent-2-enedioate  (cytosol_0)
   Genes: TX73_RS18420

366. S-adenosylmethione:2-demethylmenaquinone methyltransferase
   S-Adenosyl-L-methionine + 2-Demethylmenaquinone 8 → H+ + S-Adenosyl-homocysteine + Menaquinone 8  (cytosol_0)
   Genes: unknown gene

367. Ferrocytochrome-c:hydrogen-peroxide oxidoreductase, EC 1.11.1.5
   H2O2 + 2 H+ + 2 Cytochrome c2+ → 2 H2O + 2 Cytochrome c3+  (cytosol_0)
   Genes: TX73_RS22890 or TX73_RS09225

368. photosystem II, EC 1.10.3.9
   2 hn + Ubiquinone-8 + 2 Cytochrome c2+ + 2 H+ ⇌ Ubiquinol-8 + 2 Cytochrome c3+  (cytosol_0)
   Genes: unknown gene

369. Thiosulfate:ferricytochrome-c oxidoreductase, EC 1.8.2.2
   2 Cytochrome c3+ + 2 H2S2O3 ⇌ 2 H+ + 2 Cytochrome c2+ + Tetrathionate  (cytosol_0)
   Genes: unknown gene

370. thiosulfate_oxidoreductase
   H2S2O3 + 2 Cytochrome c3+ + 5 H2O ⇌ 2 Sulfate + 2 Cytochrome c2+ + 12 H+  (cytosol_0)
   Genes: unknown gene